One subsystem of Path2Models BMID000000141360, a genome-scale metabolic model of Flavobacterium columnare (strain ATCC 49512 / CIP 103533 / TG 44/87): 13 reactions and 14 genes.
The model assigns no subsystems; reactions are grouped by the KEGG pathway of their KEGG reaction, so a group may be only a fragment of its pathway. Arrows are two-way because the pipeline did not curate directions.

1. ATP:thiamine-diphosphate phosphotransferase, EC 2.7.4.15, 2.7.6.2
   Thiamin triphosphate + ADP <-> ATP + Thiamine diphosphate  (intracellular)
   Genes: FCOL_05630

2. ATP:thiamin-phosphate phosphotransferase, EC 2.7.4.16
   ATP + thiamine(1+) monophosphate(2-) <-> ADP + Thiamine diphosphate  (intracellular)
   Genes: FCOL_09265 or MetaCyc_GHZN_1883_MONOMER

3. ATP:thiamine diphosphotransferase, EC 2.7.6.2
   H(+) + AMP + Thiamine diphosphate <-> ATP + Thiamine  (intracellular)
   Genes: FCOL_05630

4. Thiamin diphosphate phosphohydrolase, EC 3.6.1.15
   H2O + Thiamine diphosphate <-> H(+) + thiamine(1+) monophosphate(2-) + phosphate  (intracellular)
   Genes: FCOL_09265

5. 2-methyl-4-amino-5-hydroxymethylpyrimidine-diphosphate:4-methyl-5-(2-phosphoethyl)-thiazole 2-methyl-4-aminopyridine-5-methenyltransferase, EC 2.5.1.3
   H(+) + 2-Methyl-4-amino-5-hydroxymethylpyrimidine diphosphate + 4-methyl-5-(2-phosphonatooxyethyl)thiazole(2-) <-> diphosphate(3-) + thiamine(1+) monophosphate(2-)  (intracellular)
   Genes: FCOL_08950 or FCOL_08960 or MetaCyc_GHZN_1820_MONOMER or MetaCyc_GHZN_1822_MONOMER

6. Thiamin-triphosphate phosphohydrolase, EC 3.6.1.28
   Thiamin triphosphate + H2O <-> H(+) + Thiamine diphosphate + phosphate  (intracellular)
   Genes: FCOL_05630

7. L-cysteine:[ThiI] sulfurtransferase, EC 2.8.1.7
   L-cysteine zwitterion + [Enzyme]-cysteine <-> L-alanine zwitterion + [Enzyme]-S-sulfanylcysteine  (intracellular)
   Genes: FCOL_00770 or FCOL_13275

8. ATP:4-amino-2-methyl-5-phosphomethylpyrimidine phosphotransferase, EC 2.7.4.7
   2-Methyl-4-amino-5-hydroxymethylpyrimidine diphosphate + ADP <-> ATP + 4-amino-2-methyl-5-phosphonatomethylpyrimidine(2-)  (intracellular)
   Genes: FCOL_08955 or MetaCyc_GHZN_1821_MONOMER

9. ATP:4-amino-5-hydroxymethyl-2-methylpyrimidine 5-phosphotransferase, EC 2.7.1.49
   H(+) + ADP + 4-amino-2-methyl-5-phosphonatomethylpyrimidine(2-) <-> ATP + 4-amino-5-hydroxymethyl-2-methylpyrimidine  (intracellular)
   Genes: FCOL_08955 or MetaCyc_GHZN_1821_MONOMER

10. R03472
   4-amino-5-hydroxymethyl-2-methylpyrimidine <-> 5-amino-1-(5-phosphonato-D-ribosyl)imidazol-3-ium  (intracellular)
   Genes: FCOL_08945

11. 1-Deoxy-D-xylulose-5-phosphate pyruvate-lyase (carboxylating), EC 2.2.1.7
   H(+) + pyruvate + D-glyceraldehyde 3-phosphate <-> CO(2) + 1-deoxy-D-xylulose 5-phosphate(2-)  (intracellular)
   Genes: FCOL_10220 or MetaCyc_GHZN_2078_MONOMER

12. ATP:4-methyl-5-(2-hydroxyethyl)-thiazole 2-phosphotransferase, EC 2.7.1.50
   H(+) + ADP + 4-methyl-5-(2-phosphonatooxyethyl)thiazole(2-) <-> ATP + 5-(2-hydroxyethyl)-4-methylthiazole  (intracellular)
   Genes: MetaCyc_GHZN_1822_MONOMER

13. 2-(2-carboxy-4-methylthiazol-5-yl)ethyl phosphate isomerase, EC 5.3.99.10
   2-(2-carboxy-4-methylthiazol-5-yl)ethyl phosphate <-> (R,Z)- 2-(2-carboxy-4-methylthiazol-5(2H)-ylidene)ethyl phosphate  (intracellular)

Genes: FCOL_05630, FCOL_09265, MetaCyc_GHZN_1883_MONOMER, FCOL_00770, FCOL_13275, FCOL_08945, FCOL_08955, MetaCyc_GHZN_1821_MONOMER, FCOL_08950, FCOL_08960, MetaCyc_GHZN_1820_MONOMER, MetaCyc_GHZN_1822_MONOMER, FCOL_10220, MetaCyc_GHZN_2078_MONOMER

Subsystem: Thiamine metabolism